One subsystem of BPE_RA11 (Devlin-Moyer/macaw), a genome-scale metabolic model of an organism or community that the file does not name: 3 reactions and 8 genes.

reaction | equation | compartment | EC | gene rule | PMID
malyl-CoA lyase;malyl coenzyme A lyase;(S)-malyl-CoA lyase;L-malyl CoA lyase | (S)-malyl-CoA <=> acetyl-CoA + glyoxylate | system | 4.1.3.24 | BP1348 | -
acetyl-CoA acetyltransferase;acetyl-CoA C-acetyltransferase;acetoacetyl-CoA beta-ketothiolase;acetoacetyl-CoA thiolase | 2 acetyl-CoA <=> acetoacetyl-CoA + CoA | system | 2.3.1.9 | BP0422 or BP0447 or BP2059 | -
3-hydroxybutyryl-CoA dehydrogenase;acetoacetyl-CoA reductase | acetoacetyl-CoA + NADPH + H+ => (3R)-3-hydroxybutanoyl-CoA + NADP+ | system | 1.1.1.36 | BP0772 or BP1150 or BP1672 or BP3244 | 10099235

Subsystem: ethylmalonyl-CoA pathway